output_orthofinder_from_UTI89 (PaulineGHG/aucomana): pyridoxal 5'-phosphate salvage II (plants)
Organism: an organism or community that the file does not name
5 reactions and 3 genes.

- ATP + pyridoxine => H+ + ADP + pyridoxine 5'-phosphate in the cytosol. pyridoxamine kinase, encoded by (LF82_1610) or (LF82_1609).
- dioxygen + pyridoxine 5'-phosphate => hydrogen peroxide + pyridoxal 5'-phosphate in the cytosol. pyridoxamine 5'-phosphate oxidase, encoded by LF82_1607.
- ATP + pyridoxamine => H+ + ADP + pyridoxamine 5'-phosphate in the cytosol. pyridoxamine kinase, encoded by (LF82_1610) or (LF82_1609).
- dioxygen + H2O + pyridoxamine 5'-phosphate => ammonium + hydrogen peroxide + pyridoxal 5'-phosphate in the cytosol. pyridoxamine 5'-phosphate oxidase, encoded by LF82_1607.
- pyridoxal + ATP => pyridoxal 5'-phosphate + H+ + ADP in the cytosol. pyridoxamine kinase, encoded by (LF82_1610) or (LF82_1609).